Generic genome-scale metabolic model of Homo sapiens (saracardoso/Metabolic_Models): Fatty acid activation (cytosolic)
Organism: Homo sapiens
67 reactions and 17 genes.

reaction | equation | compartment | EC | gene rule | PMID
HMR_0156: Carboxylic Acid:Coa Ligase (AMP-Forming) | AMP + butyryl-CoA + PPi <-> ATP + butyrate + CoA | cytosol | 6.2.1.2 | ACSM3 or ACSM2B or ACSM1 or ACSM5 or ACSM2A or ACSM4 | -
HMR_0165: Butyrate Coenzyme A Ligase | AMP + pentanoyl-CoA + PPi <-> ATP + CoA + valeric acid | cytosol | 6.2.1.2 | ACSM3 or ACSM2B or ACSM1 or ACSM5 or ACSM2A or ACSM4 | -
HMR_0168: Butyrate Coenzyme A Ligase | AMP + hexanoyl-CoA + PPi <-> ATP + CoA + hexanoic acid | cytosol | 6.2.1.2 | ACSM3 or ACSM2B or ACSM1 or ACSM5 or ACSM2A or ACSM4 | -
HMR_0171: Butyrate Coenzyme A Ligase | AMP + heptanoyl-CoA + PPi <-> ATP + CoA + heptylic acid | cytosol | 6.2.1.2 | ACSM3 or ACSM2B or ACSM1 or ACSM5 or ACSM2A or ACSM4 | -
HMR_0174 | AMP + octanoyl-CoA + PPi <-> ATP + CoA + octanoic acid | cytosol | 6.2.1.2 | ACSM3 or ACSM2B or ACSM1 or ACSM5 or ACSM2A or ACSM4 | -
HMR_0177: Butyrate Coenzyme A Ligase | AMP + nonanoyl-CoA + PPi <-> ATP + CoA + nonanoic acid | cytosol | 6.2.1.2 | ACSM3 or ACSM2B or ACSM1 or ACSM5 or ACSM2A or ACSM4 | -
HMR_0180: Butyrate Coenzyme A Ligase | AMP + decanoyl-CoA + PPi <-> ATP + CoA + decanoic acid | cytosol | 6.2.1.2 | ACSM3 or ACSM2B or ACSM1 or ACSM5 or ACSM2A or ACSM4 | -
HMR_0184: Butyrate Coenzyme A Ligase | AMP + PPi + undecanoyl-CoA <-> ATP + CoA + undecylic acid | cytosol | 6.2.1.2 | ACSM3 or ACSM2B or ACSM1 or ACSM5 or ACSM2A or ACSM4 | -
HMR_0188: Long-Chain-Fatty-Acid Coenzyme A Ligase | AMP + lauroyl-CoA + PPi <-> ATP + CoA + lauric acid | cytosol | 6.2.1.3 | ACSL4 or ACSBG1 or ACSL3 or ACSBG2 or SLC27A2 or ACSL1 or ACSL6 or ACSL5 or MEIKIN | -
HMR_0192: Long-Chain-Fatty-Acid Coenzyme A Ligase | AMP + PPi + tridecanoyl-CoA <-> ATP + CoA + tridecylic acid | cytosol | 6.2.1.3 | ACSL4 or ACSBG1 or ACSL3 or ACSBG2 or SLC27A2 or ACSL1 or ACSL6 or ACSL5 or MEIKIN | -
HMR_0196 | AMP + myristoyl-CoA + PPi <-> ATP + CoA + myristic acid | cytosol | 6.2.1.3 | ACSL4 or ACSBG1 or ACSL3 or ACSBG2 or SLC27A2 or ACSL1 or ACSL6 or ACSL5 or MEIKIN | -
HMR_0200: Long-Chain-Fatty-Acid Coenzyme A Ligase | (9E)-tetradecenoic acid + ATP + CoA <-> (9E)-tetradecenoyl-CoA + AMP + PPi | cytosol | 6.2.1.3 | ACSL4 or ACSBG1 or ACSL3 or ACSBG2 or SLC27A2 or ACSL1 or ACSL6 or ACSL5 or MEIKIN | -
HMR_0204: Long-Chain-Fatty-Acid Coenzyme A Ligase | (7Z)-tetradecenoic acid + ATP + CoA <-> (7Z)-tetradecenoyl-CoA + AMP + PPi | cytosol | 6.2.1.3 | ACSL4 or ACSBG1 or ACSL3 or ACSBG2 or SLC27A2 or ACSL1 or ACSL6 or ACSL5 or MEIKIN | -
HMR_0209: Long-Chain-Fatty-Acid Coenzyme A Ligase | 5-tetradecenoyl-CoA + AMP + PPi <-> ATP + CoA + physeteric acid | cytosol | 6.2.1.3 | ACSL4 or ACSBG1 or ACSL3 or ACSBG2 or SLC27A2 or ACSL1 or ACSL6 or ACSL5 or MEIKIN | -
HMR_0213 | AMP + pentadecanoyl-CoA + PPi <-> ATP + CoA + pentadecylic acid | cytosol | 6.2.1.3 | ACSL4 or ACSBG1 or ACSL3 or ACSBG2 or SLC27A2 or ACSL1 or ACSL6 or ACSL5 or MEIKIN | -
HMR_0217 | AMP + palmitoyl-CoA + PPi <-> ATP + CoA + palmitate | cytosol | 6.2.1.3 | ACSL4 or ACSBG1 or ACSL3 or ACSBG2 or SLC27A2 or ACSL1 or ACSL6 or ACSL5 or MEIKIN | 8584017, 10548543, 17379924, 17681178, 10548543
HMR_0226 | AMP + palmitoleoyl-CoA + PPi <-> ATP + CoA + palmitolate | cytosol | 6.2.1.3 | ACSL4 or ACSBG1 or ACSL3 or ACSBG2 or SLC27A2 or ACSL1 or ACSL6 or ACSL5 or MEIKIN | 8584017, 9784915, 10479480
HMR_0233: Long-Chain-Fatty-Acid Coenzyme A Ligase | 7-hexadecenoyl-CoA + AMP + PPi <-> 7-palmitoleic acid + ATP + CoA | cytosol | 6.2.1.3 | ACSL4 or ACSBG1 or ACSL3 or ACSBG2 or SLC27A2 or ACSL1 or ACSL6 or ACSL5 or MEIKIN | -
HMR_0237 | AMP + heptadecanoyl-CoA + PPi <-> ATP + CoA + margaric acid | cytosol | 6.2.1.3 | ACSL4 or ACSBG1 or ACSL3 or ACSBG2 or SLC27A2 or ACSL1 or ACSL6 or ACSL5 or MEIKIN | -
HMR_0241: Long-Chain-Fatty-Acid Coenzyme A Ligase | (10Z)-heptadecenoic acid + ATP + CoA <-> (10Z)-heptadecenoyl-CoA + AMP + PPi | cytosol | 6.2.1.3 | ACSL4 or ACSBG1 or ACSL3 or ACSBG2 or SLC27A2 or ACSL1 or ACSL6 or ACSL5 or MEIKIN | -
HMR_0245: Long-Chain-Fatty-Acid Coenzyme A Ligase | 9-heptadecenoyl-CoA + AMP + PPi <-> 9-heptadecylenic acid + ATP + CoA | cytosol | 6.2.1.3 | ACSL4 or ACSBG1 or ACSL3 or ACSBG2 or SLC27A2 or ACSL1 or ACSL6 or ACSL5 or MEIKIN | -
HMR_0249 | AMP + PPi + stearoyl-CoA <-> ATP + CoA + stearate | cytosol | 6.2.1.3 | ACSL4 or ACSBG1 or ACOT2 or ACSL3 or ACSBG2 or SLC27A2 or ACSL1 or ACSL6 or ACOT4 or ACSL5 or MEIKIN | 8584017
HMR_0255: Long-Chain-Fatty-Acid Coenzyme A Ligase | (13Z)-octadecenoic acid + ATP + CoA <-> (13Z)-octadecenoyl-CoA + AMP + PPi | cytosol | 6.2.1.3 | ACSL4 or ACSBG1 or ACSL3 or ACSBG2 or SLC27A2 or ACSL1 or ACSL6 or ACSL5 or MEIKIN | -
HMR_0271: Long-Chain-Fatty-Acid Coenzyme A Ligase | (13Z)-octadecenoyl-CoA + AMP + PPi <-> (7Z)-octadecenoic acid + ATP + CoA | cytosol | 6.2.1.3 | ACSL4 or ACSBG1 or ACSL3 or ACSBG2 or SLC27A2 or ACSL1 or ACSL6 or ACSL5 or MEIKIN | -
HMR_0259 | AMP + cis-vaccenoyl-CoA + PPi <-> ATP + cis-vaccenic acid + CoA | cytosol | 6.2.1.3 | ACSL4 or ACSBG1 or ACSL3 or ACSBG2 or SLC27A2 or ACSL1 or ACSL6 or ACSL5 or MEIKIN | -
HMR_0263 | ATP + CoA + oleate -> AMP + oleoyl-CoA + PPi | cytosol | 6.2.1.3 | ACSL4 or ACSBG1 or ACSL3 or ACSBG2 or SLC27A2 or ACSL1 or ACSL6 or ACSL5 or MEIKIN | 8584017
HMR_0267: Long-Chain-Fatty-Acid Coenzyme A Ligase | (9E)-octadecenoyl-CoA + AMP + PPi <-> ATP + CoA + elaidate | cytosol | 6.2.1.3 | ACSL4 or ACSBG1 or ACSL3 or ACSBG2 or SLC27A2 or ACSL1 or ACSL6 or ACSL5 or MEIKIN | -
HMR_0275 | (6Z,9Z)-octadecadienoic acid + ATP + CoA <-> (6Z,9Z)-octadecadienoyl-CoA + AMP + PPi | cytosol | 6.2.1.3 | ACSL4 or ACSBG1 or ACSL3 or ACSBG2 or SLC27A2 or ACSL1 or ACSL6 or ACSL5 or MEIKIN | -
HMR_0279: Long-Chain-Fatty-Acid Coenzyme A Ligase | AMP + nonadecanoyl-CoA + PPi <-> ATP + CoA + nonadecylic acid | cytosol | 6.2.1.3 | ACSL4 or ACSBG1 or ACSL3 or ACSBG2 or SLC27A2 or ACSL1 or ACSL6 or ACSL5 or MEIKIN | -
HMR_0283 | AMP + eicosanoyl-CoA + PPi <-> ATP + CoA + eicosanoate | cytosol | 6.2.1.3 | ACSL4 or ACSBG1 or ACSL3 or ACSBG2 or SLC27A2 or ACSL1 or ACSL6 or ACSL5 or MEIKIN | -
HMR_0289: Long-Chain-Fatty-Acid Coenzyme A Ligase | (13Z)-eicosenoic acid + ATP + CoA <-> (13Z)-eicosenoyl-CoA + AMP + PPi | cytosol | 6.2.1.3 | ACSL4 or ACSBG1 or ACSL3 or ACSBG2 or SLC27A2 or ACSL1 or ACSL6 or ACSL5 or MEIKIN | -
HMR_0293: Long-Chain-Fatty-Acid Coenzyme A Ligase | (11Z)-eicosenoyl-CoA + AMP + PPi <-> ATP + cis-gondoic acid + CoA | cytosol | 6.2.1.3 | ACSL4 or ACSBG1 or ACSL3 or ACSBG2 or SLC27A2 or ACSL1 or ACSL6 or ACSL5 or MEIKIN | -
HMR_0297: Long-Chain-Fatty-Acid Coenzyme A Ligase | 9-eicosenoic acid + ATP + CoA <-> 9-eicosenoyl-CoA + AMP + PPi | cytosol | 6.2.1.3 | ACSL4 or ACSBG1 or ACSL3 or ACSBG2 or SLC27A2 or ACSL1 or ACSL6 or ACSL5 or MEIKIN | -
HMR_0301: Long-Chain-Fatty-Acid Coenzyme A Ligase | (8Z,11Z)-eicosadienoyl-CoA + AMP + PPi <-> 8,11-eicosadienoic acid + ATP + CoA | cytosol | 6.2.1.3 | ACSL4 or ACSBG1 or ACSL3 or ACSBG2 or SLC27A2 or ACSL1 or ACSL6 or ACSL5 or MEIKIN | -
HMR_0305: Long-Chain-Fatty-Acid Coenzyme A Ligase | (5Z,8Z,11Z)-eicosatrienoyl-CoA + AMP + PPi <-> ATP + CoA + mead acid | cytosol | 6.2.1.3 | ACSL4 or ACSBG1 or ACSL3 or ACSBG2 or SLC27A2 or ACSL1 or ACSL6 or ACSL5 or MEIKIN | -
HMR_0309: Long-Chain-Fatty-Acid Coenzyme A Ligase | AMP + heneicosanoyl-CoA + PPi <-> ATP + CoA + henicosanoic acid | cytosol | 6.2.1.3 | ACSL4 or ACSBG1 or ACSL3 or ACSBG2 or SLC27A2 or ACSL1 or ACSL6 or ACSL5 or MEIKIN | -
HMR_0313 | AMP + docosanoyl-CoA + PPi <-> ATP + behenic acid + CoA | cytosol | 6.2.1.3 | ACSL4 or ACSBG1 or ACSL3 or ACSBG2 or SLC27A2 or ACSL1 or ACSL6 or ACSL5 or MEIKIN | -
HMR_0319: Long-Chain-Fatty-Acid Coenzyme A Ligase | (13Z)-docosenoyl-CoA + AMP + PPi <-> ATP + cis-erucic acid + CoA | cytosol | 6.2.1.3 | ACSL4 or ACSBG1 or ACSL3 or ACSBG2 or SLC27A2 or ACSL1 or ACSL6 or ACSL5 or MEIKIN | -
HMR_0323: Long-Chain-Fatty-Acid Coenzyme A Ligase | (11Z)-docosenoyl-CoA + AMP + PPi <-> ATP + cis-cetoleic acid + CoA | cytosol | 6.2.1.3 | ACSL4 or ACSBG1 or ACSL3 or ACSBG2 or SLC27A2 or ACSL1 or ACSL6 or ACSL5 or MEIKIN | -
HMR_0327: Long-Chain-Fatty-Acid Coenzyme A Ligase | AMP + PPi + tricosanoyl-CoA <-> ATP + CoA + tricosanoic acid | cytosol | 6.2.1.3 | ACSL4 or ACSBG1 or ACSL3 or ACSBG2 or SLC27A2 or ACSL1 or ACSL6 or ACSL5 or MEIKIN | -
HMR_0331 | AMP + PPi + tetracosanoyl-CoA <-> ATP + CoA + lignocerate | cytosol | 6.2.1.3 | ACSL4 or ACSBG1 or ACSL3 or ACSBG2 or SLC27A2 or ACSL1 or ACSL6 or ACSL5 or MEIKIN | -
HMR_0337 | (15Z)-tetracosenoyl-CoA + AMP + PPi <-> ATP + CoA + nervonic acid | cytosol | 6.2.1.3 | ACSL4 or ACSBG1 or ACSL3 or ACSBG2 or SLC27A2 or ACSL1 or ACSL6 or ACSL5 or MEIKIN | -
HMR_0341 | AMP + hexacosanoyl-CoA + PPi <-> ATP + cerotic acid + CoA | cytosol | 6.2.1.3 | ACSL4 or ACSBG1 or ACSL3 or ACSBG2 or SLC27A2 or ACSL1 or ACSL6 or ACSL5 or MEIKIN | -
HMR_0345: Long-Chain-Fatty-Acid Coenzyme A Ligase | AMP + hexacosenoyl-CoA + PPi <-> ATP + CoA + ximenic acid | cytosol | 6.2.1.3 | ACSL4 or ACSBG1 or ACSL3 or ACSBG2 or SLC27A2 or ACSL1 or ACSL6 or ACSL5 or MEIKIN | -
HMR_0349 | AMP + linolenoyl-CoA + PPi <-> ATP + CoA + linolenate | cytosol | 6.2.1.3 | ACSL4 or ACSBG1 or ACSL3 or ACSBG2 or SLC27A2 or ACSL1 or ACSL6 or ACSL5 or MEIKIN | -
HMR_0353 | (6Z,9Z,12Z,15Z)-octadecatetraenoyl-CoA + AMP + PPi <-> ATP + CoA + stearidonic acid | cytosol | 6.2.1.3 | ACSL4 or ACSBG1 or ACSL3 or ACSBG2 or SLC27A2 or ACSL1 or ACSL6 or ACSL5 or MEIKIN | -
HMR_0357 | (8Z,11Z,14Z,17Z)-eicosatetraenoyl-CoA + AMP + PPi <-> ATP + CoA + omega-3-arachidonic acid | cytosol | 6.2.1.3 | ACSL4 or ACSBG1 or ACSL3 or ACSBG2 or SLC27A2 or ACSL1 or ACSL6 or ACSL5 or MEIKIN | -
HMR_0361 | (5Z,8Z,11Z,14Z,17Z)-eicosapentaenoyl-CoA + AMP + PPi <-> ATP + CoA + EPA | cytosol | 6.2.1.3 | ACSL4 or ACSBG1 or ACSL3 or ACSBG2 or SLC27A2 or ACSL1 or ACSL6 or ACSL5 or MEIKIN | 10479480, 9784915, 10479480, 9784915
HMR_0365 | (7Z,10Z,13Z,16Z,19Z)-docosapentaenoyl-CoA + AMP + PPi <-> ATP + CoA + DPA | cytosol | 6.2.1.3 | ACSL4 or ACSBG1 or ACSL3 or ACSBG2 or SLC27A2 or ACSL1 or ACSL6 or ACSL5 or MEIKIN | -
HMR_0369 | (9Z,12Z,15Z,18Z,21Z)-TPA + ATP + CoA <-> (9Z,12Z,15Z,18Z,21Z)-tetracosapentaenoyl-CoA + AMP + PPi | cytosol | 6.2.1.3 | ACSL4 or ACSBG1 or ACSL3 or ACSBG2 or SLC27A2 or ACSL1 or ACSL6 or ACSL5 or MEIKIN | -
HMR_0373 | (6Z,9Z,12Z,15Z,18Z,21Z)-THA + ATP + CoA <-> (6Z,9Z,12Z,15Z,18Z,21Z)-tetracosahexaenoyl-CoA + AMP + PPi | cytosol | 6.2.1.3 | ACSL4 or ACSBG1 or ACSL3 or ACSBG2 or SLC27A2 or ACSL1 or ACSL6 or ACSL5 or MEIKIN | 9784915, 9784915
HMR_0377 | (4Z,7Z,10Z,13Z,16Z,19Z)-docosahexaenoyl-CoA + AMP + PPi <-> ATP + CoA + DHA | cytosol | 6.2.1.3 | ACSL4 or ACSBG1 or ACSL3 or ACSBG2 or SLC27A2 or ACSL1 or ACSL6 or ACSL5 or MEIKIN | -
HMR_0381: Long-Chain-Fatty-Acid Coenzyme A Ligase | (11Z,14Z,17Z)-eicosatrienoic acid + ATP + CoA <-> (11Z,14Z,17Z)-eicosatrienoyl-CoA + AMP + PPi | cytosol | 6.2.1.3 | ACSL4 or ACSBG1 or ACSL3 or ACSBG2 or SLC27A2 or ACSL1 or ACSL6 or ACSL5 or MEIKIN | -
HMR_0385: Long-Chain-Fatty-Acid Coenzyme A Ligase | 13,16,19-docosatrienoic acid + ATP + CoA <-> 13,16,19-docosatrienoyl-CoA + AMP + PPi | cytosol | 6.2.1.3 | ACSL4 or ACSBG1 or ACSL3 or ACSBG2 or SLC27A2 or ACSL1 or ACSL6 or ACSL5 or MEIKIN | -
HMR_0389: Long-Chain-Fatty-Acid Coenzyme A Ligase | 10,13,16,19-docosatetraenoic acid + ATP + CoA <-> 10,13,16,19-docosatetraenoyl-CoA + AMP + PPi | cytosol | 6.2.1.3 | ACSL4 or ACSBG1 or ACSL3 or ACSBG2 or SLC27A2 or ACSL1 or ACSL6 or ACSL5 or MEIKIN | -
HMR_0393: Long-Chain-Fatty-Acid Coenzyme A Ligase | 12,15,18,21-tetracosatetraenoic acid + ATP + CoA <-> 12,15,18,21-tetracosatetraenoyl-CoA + AMP + PPi | cytosol | 6.2.1.3 | ACSL4 or ACSBG1 or ACSL3 or ACSBG2 or SLC27A2 or ACSL1 or ACSL6 or ACSL5 or MEIKIN | -
HMR_0397 | AMP + linoleoyl-CoA + PPi <-> ATP + CoA + linoleate | cytosol | 6.2.1.3 | ACSL4 or ACSBG1 or ACSL3 or ACSBG2 or SLC27A2 or ACSL1 or ACSL6 or ACSL5 or MEIKIN | 8584017
HMR_0401 | AMP + gamma-linolenoyl-CoA + PPi <-> ATP + CoA + gamma-linolenate | cytosol | 6.2.1.3 | ACSL4 or ACSBG1 or ACSL3 or ACSBG2 or SLC27A2 or ACSL1 or ACSL6 or ACSL5 or MEIKIN | 8584017
HMR_0405 | AMP + dihomo-gamma-linolenoyl-CoA + PPi <-> ATP + CoA + dihomo-gamma-linolenate | cytosol | 6.2.1.3 | ACSL4 or ACSBG1 or ACSL3 or ACSBG2 or SLC27A2 or ACSL1 or ACSL6 or ACSL5 or MEIKIN | -
HMR_0409 | AMP + arachidonyl-CoA + PPi <-> arachidonate + ATP + CoA | cytosol | 6.2.1.3 | ACSL4 or ACSBG1 or ACSL3 or ACSBG2 or SLC27A2 or ACSL1 or ACSL6 or ACSL5 or MEIKIN | 8584017, 12525535, 11889465
HMR_0413 | (7Z,10Z,13Z,16Z)-docosatetraenoyl-CoA + AMP + PPi <-> adrenic acid + ATP + CoA | cytosol | 6.2.1.3 | ACSL4 or ACSBG1 or ACSL3 or ACSBG2 or SLC27A2 or ACSL1 or ACSL6 or ACSL5 or MEIKIN | -
HMR_0417 | (9Z,12Z,15Z,18Z)-TTA + ATP + CoA <-> (9Z,12Z,15Z,18Z)-tetracosatetraenoyl-CoA + AMP + PPi | cytosol | 6.2.1.3 | ACSL4 or ACSBG1 or ACSL3 or ACSBG2 or SLC27A2 or ACSL1 or ACSL6 or ACSL5 or MEIKIN | -
HMR_0421 | (6Z,9Z,12Z,15Z,18Z)-TPA + ATP + CoA <-> (6Z,9Z,12Z,15Z,18Z)-tetracosapentaenoyl-CoA + AMP + PPi | cytosol | 6.2.1.3 | ACSL4 or ACSBG1 or ACSL3 or ACSBG2 or SLC27A2 or ACSL1 or ACSL6 or ACSL5 or MEIKIN | 10479480, 9784915, 10479480, 9784915
HMR_0425 | (4Z,7Z,10Z,13Z,16Z)-DPA + ATP + CoA <-> (4Z,7Z,10Z,13Z,16Z)-docosapentaenoyl-CoA + AMP + PPi | cytosol | 6.2.1.3 | ACSL4 or ACSBG1 or ACSL3 or ACSBG2 or SLC27A2 or ACSL1 or ACSL6 or ACSL5 or MEIKIN | -
HMR_0429: Long-Chain-Fatty-Acid Coenzyme A Ligase | (11Z,14Z)-eicosadienoic acid + ATP + CoA <-> (11Z,14Z)-eicosadienoyl-CoA + AMP + PPi | cytosol | 6.2.1.3 | ACSL4 or ACSBG1 or ACSL3 or ACSBG2 or SLC27A2 or ACSL1 or ACSL6 or ACSL5 or MEIKIN | -
HMR_0433: Long-Chain-Fatty-Acid Coenzyme A Ligase | (13Z,16Z)-docosadienoic acid + ATP + CoA <-> (13Z,16Z)-docosadienoyl-CoA + AMP + PPi | cytosol | 6.2.1.3 | ACSL4 or ACSBG1 or ACSL3 or ACSBG2 or SLC27A2 or ACSL1 or ACSL6 or ACSL5 or MEIKIN | -
HMR_0437: Long-Chain-Fatty-Acid Coenzyme A Ligase | 10,13,16-docosatrienoyl-CoA + AMP + PPi <-> 10,13,16-docosatriynoic acid + ATP + CoA | cytosol | 6.2.1.3 | ACSL4 or ACSBG1 or ACSL3 or ACSBG2 or SLC27A2 or ACSL1 or ACSL6 or ACSL5 or MEIKIN | -